Cardiolipin Biosynthesis CL(i-12:0/13:0/i-13:0/a-25:0) (SMP0228151)

Organism: Homo sapiens
Category: Metabolite Pathway / Metabolic

Description:
Cardiolipin (CL) is an important component of the inner mitochondrial membrane where it constitutes about 20% of the total lipid composition. It is essential for the optimal function of numerous enzymes that are involved in mitochondrial energy metabolism (Wikipedia). Cardiolipin biosynthesis occurs mainly in the mitochondria, but there also exists an alternative synthesis route for CDP-diacylglycerol that takes place in the endoplasmic reticulum. This second route may supplement this pathway. All membrane-localized enzymes are coloured dark green in the image. First, dihydroxyacetone phosphate (or glycerone phosphate) from glycolysis is used by the cytosolic enzyme glycerol-3-phosphate dehydrogenase [NAD(+)] to synthesize sn-glycerol 3-phosphate. Second, the mitochondrial outer membrane enzyme glycerol-3-phosphate acyltransferase esterifies an acyl-group to the sn-1 position of sn-glycerol 3-phosphate to form 1-acyl-sn-glycerol 3-phosphate (lysophosphatidic acid or LPA). Third, the enzyme 1-acyl-sn-glycerol-3-phosphate acyltransferase converts LPA into phosphatidic acid (PA or 1,2-diacyl-sn-glycerol 3-phosphate) by esterifying an acyl-group to the sn-2 position of the glycerol backbone. PA is then transferred to the inner mitochondrial membrane to continue cardiolipin synthesis. Fourth, magnesium-dependent phosphatidate cytidylyltransferase catalyzes the conversion of PA into CDP-diacylglycerol. Fifth, CDP-diacylglycerol--glycerol-3-phosphate 3-phosphatidyltransferase synthesizes phosphatidylglycerophosphate (PGP). Sixth, phosphatidylglycerophosphatase and protein-tyrosine phosphatase dephosphorylates PGP to form phosphatidylglycerol (PG). Last, cardiolipin synthase catalyzes the synthesis of cardiolipin by transferring a phosphatidyl group from a second CDP-diacylglycerol to PG. It requires a divalent metal cation cofactor.

Proteins:
Glycerol-3-phosphate dehydrogenase [NAD(+)], cytoplasmic (GPD1, P21695); 1-Acyl-sn-glycerol-3-phosphate acyltransferase epsilon (AGPAT5, Q9NUQ2); Phosphatidate cytidylyltransferase 2 (CDS2, O95674); CDP-diacylglycerol--glycerol-3-phosphate 3-phosphatidyltransferase, mitochondrial (PGS1, Q32NB8); Phosphatidylglycerophosphatase and protein-tyrosine phosphatase 1 (PTPMT1, Q8WUK0); Cardiolipin synthase (CRLS1, Q9UJA2); Glycerol-3-phosphate acyltransferase

Genes in the diagram:
GPAM

Metabolites:
CDP-DG(i-13:0/a-25:0); Coenzyme A; Cytidine monophosphate; Cytidine triphosphate; Dihydroxyacetone phosphate; Glycerol 3-phosphate; Hydrogen Ion; Isododecanoyl-CoA; LysoPA(i-12:0/0:0); NAD; NADH; PG(16:0/16:0); Phosphate; Pyrophosphate; Tridecanoyl-CoA; Water

Reactions among these elements:
1. Dihydroxyacetone phosphate + NADH => Glycerol 3-phosphate + NAD; enzyme: Glycerol-3-phosphate dehydrogenase [NAD(+)], cytoplasmic (GPD1)
2. Isododecanoyl-CoA + Glycerol 3-phosphate => Coenzyme A + LysoPA(i-12:0/0:0); enzyme: Glycerol-3-phosphate acyltransferase (GPAM)

References:
PMID 16678169, PMID 21173190, PMID 22409430, PMID 16460752, PMID 24549054, PMID 7772607, PMID 14702039, PMID 17974005